One subsystem of Genome-scale model of Yarrowia lipolytica W29 (yhong075-sketch/iyali26_gem), a genome-scale metabolic model of Yarrowia lipolytica: 6 reactions.

1. H+ transport, mitochondrion-mitochondrial membrane
   H+_p+1 [mitochondria] <=> H+_p+1 [mitochondrial membrane]

2. glycerol 3-phosphate transport, mitochondrion-mitochondrial membrane
   glycerol 3-phosphate [mitochondria] <=> glycerol 3-phosphate [mitochondrial membrane]

3. CMP transport, mitochondrion-mitochondrial membrane
   CMP [mitochondria] <=> CMP [mitochondrial membrane]

4. CTP transport, mitochondrion-mitochondrial membrane
   CTP [mitochondria] <=> CTP [mitochondrial membrane]

5. phosphate transport, mitochondrion-mitochondrial membrane
   phosphate [mitochondria] <=> phosphate [mitochondrial membrane]

6. diphosphate transport, mitochondrion-mitochondrial membrane
   diphosphate [mitochondria] <=> diphosphate [mitochondrial membrane]

Subsystem: Transport, mitochondrion to mitochondrial membrane